Inositol phosphate metabolism in Escherichia coli PA3
Subsystem of AGORA2 Escherichia coli PA3, a genome-scale metabolic model of Escherichia coli PA3, version 2.01. It holds 3 reactions and 1 gene.

1. Myo-Inositol 1-Phosphatase (MI1PP), EC 3.1.3.25
   Water + 1D-myo-inositol 1-phosphate(2-) → myo-inositol + hydrogenphosphate  (cytosol)
   Genes: ECPA3_RS09305

2. Myo-Inositol 3-Phosphatase (MI3PP), EC 3.1.3.25
   Water + 1D-myo-inositol 3-phosphate(2-) → myo-inositol + hydrogenphosphate  (cytosol)
   Genes: ECPA3_RS09305

3. Myo-Inositol 4-Phosphatase (MI4PP), EC 3.1.3.25
   Water + 1D-myo-inositol 4-phosphate(2-) → myo-inositol + hydrogenphosphate  (cytosol)
   Genes: ECPA3_RS09305